1316411.3 (emmamglass/PATHGENN): Citrate cycle (TCA cycle)
Organism: Streptococcus sp. HSISS2
7 reactions and 6 genes.
The model file names no subsystems; reactions are grouped by the subsystem or pathway that their identifiers have in BiGG, VMH, KEGG or MetaCyc, so a group may be only a fragment of its pathway.
Identifiers like stf:Ssal_01365 are KEGG genes, often of other species, which seem to stand in for this genome's matching genes.

reaction | equation | compartment | EC | gene rule | PMID
Citrate Synthase | Oxaloacetate + H2O + Acetyl-CoA => Citrate + CoA + H+ | cytosol | 2.3.3.1, 2.3.3.16, 2.3.3.3 | stf:Ssal_01365 | -
Aconitate Hydratase | Citrate <=> H2O + cis-Aconitate | cytosol | 4.2.1.3, 4.2.1.4 | ssah:HSISS4_00697 | -
Aconitate Hydratase, Cytoplasmic, Putative / Citrate Hydro-Lyase/Aconitase, Putative | cis-Aconitate + H2O <=> Isocitrate | cytosol | 4.2.1.3 | ssah:HSISS4_00697 | -
Isocitrate:Nadp+ Oxidoreductase | Isocitrate + NADP <=> NADPH + H+ + Oxalosuccinate | cytosol | 1.1.1.42 | seqi:A6J79_06885 or ssr:SALIVB_1286 | -
IDH (ambiguous) | Oxalosuccinate + H+ => CO2 + 2-Oxoglutarate | cytosol | 1.1.1.42, 4.1.1.- | seqi:A6J79_06885 or ssr:SALIVB_1286 | -
Complex_II | Q + Succinate <=> QH2 + Fumarate | cytosol | 1.3.5.1 | lpd:AYR62_15150 | -
Fumarate Hydratase | L-Malate <=> H2O + Fumarate | cytosol | 4.2.1.2 | ccv:CCV52592_0433 | -